Path2Models BMID000000140499: Reactions with no subsystem (part 16 of 76)
Organism: Bacillus cereus (strain AH820)
771 reactions and 20000 genes.

reaction | equation | compartment | EC | gene rule | PMID
(continued) or MetaCyc_GHSL_1385_MONOMER_2471 or MetaCyc_GHSL_1385_MONOMER_2472 or MetaCyc_GHSL_1385_MONOMER_2473 or MetaCyc_GHSL_1385_MONOMER_2474 or MetaCyc_GHSL_1385_MONOMER_2475 or MetaCyc_GHSL_1385_MONOMER_2476 or MetaCyc_GHSL_1385_MONOMER_2477 or MetaCyc_GHSL_1385_MONOMER_2478 or MetaCyc_GHSL_1385_MONOMER_2479 or MetaCyc_GHSL_1385_MONOMER_2480 or MetaCyc_GHSL_1385_MONOMER_2481 or MetaCyc_GHSL_1385_MONOMER_2482 or MetaCyc_GHSL_1385_MONOMER_2483 or MetaCyc_GHSL_1385_MONOMER_2484 or MetaCyc_GHSL_1385_MONOMER_2485 or MetaCyc_GHSL_1385_MONOMER_2486 or MetaCyc_GHSL_1385_MONOMER_2487 or MetaCyc_GHSL_1385_MONOMER_2488 or MetaCyc_GHSL_1385_MONOMER_2489 or MetaCyc_GHSL_1385_MONOMER_2490 or MetaCyc_GHSL_1385_MONOMER_2491 or MetaCyc_GHSL_1385_MONOMER_2492 or MetaCyc_GHSL_1385_MONOMER_2493 or MetaCyc_GHSL_1385_MONOMER_2494 or MetaCyc_GHSL_1385_MONOMER_2495 or MetaCyc_GHSL_1385_MONOMER_2496 or MetaCyc_GHSL_1385_MONOMER_2497 or MetaCyc_GHSL_1385_MONOMER_2498 or MetaCyc_GHSL_1385_MONOMER_2499 or MetaCyc_GHSL_1385_MONOMER_2500 or MetaCyc_GHSL_1385_MONOMER_2501 or MetaCyc_GHSL_1385_MONOMER_2502 or MetaCyc_GHSL_1385_MONOMER_2503 or MetaCyc_GHSL_1385_MONOMER_2504 or MetaCyc_GHSL_1385_MONOMER_2505 or MetaCyc_GHSL_1385_MONOMER_2506 or MetaCyc_GHSL_1385_MONOMER_2507 or MetaCyc_GHSL_1385_MONOMER_2508 or MetaCyc_GHSL_1385_MONOMER_2509 or MetaCyc_GHSL_1385_MONOMER_2510 or MetaCyc_GHSL_1385_MONOMER_2511 or MetaCyc_GHSL_1385_MONOMER_2512 or MetaCyc_GHSL_1385_MONOMER_2513 or MetaCyc_GHSL_1385_MONOMER_2514 or MetaCyc_GHSL_1385_MONOMER_2515 or MetaCyc_GHSL_1385_MONOMER_2516 or MetaCyc_GHSL_1385_MONOMER_2517 or MetaCyc_GHSL_1385_MONOMER_2518 or MetaCyc_GHSL_1385_MONOMER_2519 or MetaCyc_GHSL_1385_MONOMER_2520 or MetaCyc_GHSL_1385_MONOMER_2521 or MetaCyc_GHSL_1385_MONOMER_2522 or MetaCyc_GHSL_1385_MONOMER_2523 or MetaCyc_GHSL_1385_MONOMER_2524 or MetaCyc_GHSL_1385_MONOMER_2525 or MetaCyc_GHSL_1385_MONOMER_2526 or MetaCyc_GHSL_1385_MONOMER_2527 or MetaCyc_GHSL_1385_MONOMER_2528 or MetaCyc_GHSL_1385_MONOMER_2529 or MetaCyc_GHSL_1385_MONOMER_2530 or MetaCyc_GHSL_1385_MONOMER_2531 or MetaCyc_GHSL_1385_MONOMER_2532 or MetaCyc_GHSL_1385_MONOMER_2533 or MetaCyc_GHSL_1385_MONOMER_2534 or MetaCyc_GHSL_1385_MONOMER_2535 or MetaCyc_GHSL_1385_MONOMER_2536 or MetaCyc_GHSL_1385_MONOMER_2537 or MetaCyc_GHSL_1385_MONOMER_2538 or MetaCyc_GHSL_1385_MONOMER_2539 or MetaCyc_GHSL_1385_MONOMER_2540 or MetaCyc_GHSL_1385_MONOMER_2541 or MetaCyc_GHSL_1385_MONOMER_2542 or MetaCyc_GHSL_1385_MONOMER_2543 or MetaCyc_GHSL_1385_MONOMER_2544 or MetaCyc_GHSL_1385_MONOMER_2545 or MetaCyc_GHSL_1385_MONOMER_2546 or MetaCyc_GHSL_1385_MONOMER_2547 or MetaCyc_GHSL_1385_MONOMER_2548 or MetaCyc_GHSL_1385_MONOMER_2549 or MetaCyc_GHSL_1385_MONOMER_2550 or MetaCyc_GHSL_1385_MONOMER_2551 or MetaCyc_GHSL_1385_MONOMER_2552 or MetaCyc_GHSL_1385_MONOMER_2553 or MetaCyc_GHSL_1385_MONOMER_2554 or MetaCyc_GHSL_1385_MONOMER_2555 or MetaCyc_GHSL_1385_MONOMER_2556 or MetaCyc_GHSL_1385_MONOMER_2557 or MetaCyc_GHSL_1385_MONOMER_2558 or MetaCyc_GHSL_1385_MONOMER_2559 or MetaCyc_GHSL_1385_MONOMER_2560 or MetaCyc_GHSL_1385_MONOMER_2561 or MetaCyc_GHSL_1385_MONOMER_2562 or MetaCyc_GHSL_1385_MONOMER_2563 or MetaCyc_GHSL_1385_MONOMER_2564 or MetaCyc_GHSL_1385_MONOMER_2565 or MetaCyc_GHSL_1385_MONOMER_2566 or MetaCyc_GHSL_1385_MONOMER_2567 or MetaCyc_GHSL_1385_MONOMER_2568 or MetaCyc_GHSL_1385_MONOMER_2569 or MetaCyc_GHSL_1385_MONOMER_2570 or MetaCyc_GHSL_1385_MONOMER_2571 or MetaCyc_GHSL_1385_MONOMER_2572 or MetaCyc_GHSL_1385_MONOMER_2573 or MetaCyc_GHSL_1385_MONOMER_2574 or MetaCyc_GHSL_1385_MONOMER_2575 or MetaCyc_GHSL_1385_MONOMER_2576 or MetaCyc_GHSL_1385_MONOMER_2577 or MetaCyc_GHSL_1385_MONOMER_2578 or MetaCyc_GHSL_1385_MONOMER_2579 or MetaCyc_GHSL_1385_MONOMER_2580 or MetaCyc_GHSL_1385_MONOMER_2581 or MetaCyc_GHSL_1385_MONOMER_2582 or MetaCyc_GHSL_1385_MONOMER_2583 or MetaCyc_GHSL_1385_MONOMER_2584 or MetaCyc_GHSL_1385_MONOMER_2585 or MetaCyc_GHSL_1385_MONOMER_2586 or MetaCyc_GHSL_1385_MONOMER_2587 or MetaCyc_GHSL_1385_MONOMER_2588 or MetaCyc_GHSL_1385_MONOMER_2589 or MetaCyc_GHSL_1385_MONOMER_2590 or MetaCyc_GHSL_1385_MONOMER_2591 or MetaCyc_GHSL_1385_MONOMER_2592 or MetaCyc_GHSL_1385_MONOMER_2593 or MetaCyc_GHSL_1385_MONOMER_2594 or MetaCyc_GHSL_1385_MONOMER_2595 or MetaCyc_GHSL_1385_MONOMER_2596 or MetaCyc_GHSL_1385_MONOMER_2597 or MetaCyc_GHSL_1385_MONOMER_2598 or MetaCyc_GHSL_1385_MONOMER_2599 or MetaCyc_GHSL_1385_MONOMER_2600 or MetaCyc_GHSL_1385_MONOMER_2601 or MetaCyc_GHSL_1385_MONOMER_2602 or MetaCyc_GHSL_1385_MONOMER_2603 or MetaCyc_GHSL_1385_MONOMER_2604 or MetaCyc_GHSL_1385_MONOMER_2605 or MetaCyc_GHSL_1385_MONOMER_2606 or MetaCyc_GHSL_1385_MONOMER_2607 or MetaCyc_GHSL_1385_MONOMER_2608 or MetaCyc_GHSL_1385_MONOMER_2609 or MetaCyc_GHSL_1385_MONOMER_2610 or MetaCyc_GHSL_1385_MONOMER_2611 or MetaCyc_GHSL_1385_MONOMER_2612 or MetaCyc_GHSL_1385_MONOMER_2613 or MetaCyc_GHSL_1385_MONOMER_2614 or MetaCyc_GHSL_1385_MONOMER_2615 or MetaCyc_GHSL_1385_MONOMER_2616 or MetaCyc_GHSL_1385_MONOMER_2617 or MetaCyc_GHSL_1385_MONOMER_2618 or MetaCyc_GHSL_1385_MONOMER_2619 or MetaCyc_GHSL_1385_MONOMER_2620 or MetaCyc_GHSL_1385_MONOMER_2621 or MetaCyc_GHSL_1385_MONOMER_2622 or MetaCyc_GHSL_1385_MONOMER_2623 or MetaCyc_GHSL_1385_MONOMER_2624 or MetaCyc_GHSL_1385_MONOMER_2625 or MetaCyc_GHSL_1385_MONOMER_2626 or MetaCyc_GHSL_1385_MONOMER_2627 or MetaCyc_GHSL_1385_MONOMER_2628 or MetaCyc_GHSL_1385_MONOMER_2629 or MetaCyc_GHSL_1385_MONOMER_2630 or MetaCyc_GHSL_1385_MONOMER_2631 or MetaCyc_GHSL_1385_MONOMER_2632 or MetaCyc_GHSL_1385_MONOMER_2633 or MetaCyc_GHSL_1385_MONOMER_2634 or MetaCyc_GHSL_1385_MONOMER_2635 or MetaCyc_GHSL_1385_MONOMER_2636 or MetaCyc_GHSL_1385_MONOMER_2637 or MetaCyc_GHSL_1385_MONOMER_2638 or MetaCyc_GHSL_1385_MONOMER_2639 or MetaCyc_GHSL_1385_MONOMER_2640 or MetaCyc_GHSL_1385_MONOMER_2641 or MetaCyc_GHSL_1385_MONOMER_2642 or MetaCyc_GHSL_1385_MONOMER_2643 or MetaCyc_GHSL_1385_MONOMER_2644 or MetaCyc_GHSL_1385_MONOMER_2645 or MetaCyc_GHSL_1385_MONOMER_2646 or MetaCyc_GHSL_1385_MONOMER_2647 or MetaCyc_GHSL_1385_MONOMER_2648 or MetaCyc_GHSL_1385_MONOMER_2649 or MetaCyc_GHSL_1385_MONOMER_2650 or MetaCyc_GHSL_1385_MONOMER_2651 or MetaCyc_GHSL_1385_MONOMER_2652 or MetaCyc_GHSL_1385_MONOMER_2653 or MetaCyc_GHSL_1385_MONOMER_2654 or MetaCyc_GHSL_1385_MONOMER_2655 or MetaCyc_GHSL_1385_MONOMER_2656 or MetaCyc_GHSL_1385_MONOMER_2657 or MetaCyc_GHSL_1385_MONOMER_2658 or MetaCyc_GHSL_1385_MONOMER_2659 or MetaCyc_GHSL_1385_MONOMER_2660 or MetaCyc_GHSL_1385_MONOMER_2661 or MetaCyc_GHSL_1385_MONOMER_2662 or MetaCyc_GHSL_1385_MONOMER_2663 or MetaCyc_GHSL_1385_MONOMER_2664 or MetaCyc_GHSL_1385_MONOMER_2665 or MetaCyc_GHSL_1385_MONOMER_2666 or MetaCyc_GHSL_1385_MONOMER_2667 or MetaCyc_GHSL_1385_MONOMER_2668 or MetaCyc_GHSL_1385_MONOMER_2669 or MetaCyc_GHSL_1385_MONOMER_2670 or MetaCyc_GHSL_1385_MONOMER_2671 or MetaCyc_GHSL_1385_MONOMER_2672 or MetaCyc_GHSL_1385_MONOMER_2673 or MetaCyc_GHSL_1385_MONOMER_2674 or MetaCyc_GHSL_1385_MONOMER_2675 or MetaCyc_GHSL_1385_MONOMER_2676 or MetaCyc_GHSL_1385_MONOMER_2677 or MetaCyc_GHSL_1385_MONOMER_2678 or MetaCyc_GHSL_1385_MONOMER_2679 or MetaCyc_GHSL_1385_MONOMER_2680 or MetaCyc_GHSL_1385_MONOMER_2681 or MetaCyc_GHSL_1385_MONOMER_2682 or MetaCyc_GHSL_1385_MONOMER_2683 or MetaCyc_GHSL_1385_MONOMER_2684 or MetaCyc_GHSL_1385_MONOMER_2685 or MetaCyc_GHSL_1385_MONOMER_2686 or MetaCyc_GHSL_1385_MONOMER_2687 or MetaCyc_GHSL_1385_MONOMER_2688 or MetaCyc_GHSL_1385_MONOMER_2689 or MetaCyc_GHSL_1385_MONOMER_2690 or MetaCyc_GHSL_1385_MONOMER_2691 or MetaCyc_GHSL_1385_MONOMER_2692 or MetaCyc_GHSL_1385_MONOMER_2693 or MetaCyc_GHSL_1385_MONOMER_2694 or MetaCyc_GHSL_1385_MONOMER_2695 or MetaCyc_GHSL_1385_MONOMER_2696 or MetaCyc_GHSL_1385_MONOMER_2697 or MetaCyc_GHSL_1385_MONOMER_2698 or MetaCyc_GHSL_1385_MONOMER_2699 or MetaCyc_GHSL_1385_MONOMER_2700 or MetaCyc_GHSL_1385_MONOMER_2701 or MetaCyc_GHSL_1385_MONOMER_2702 or MetaCyc_GHSL_1385_MONOMER_2703 or MetaCyc_GHSL_1385_MONOMER_2704 or MetaCyc_GHSL_1385_MONOMER_2705 or MetaCyc_GHSL_1385_MONOMER_2706 or MetaCyc_GHSL_1385_MONOMER_2707 or MetaCyc_GHSL_1385_MONOMER_2708 or MetaCyc_GHSL_1385_MONOMER_2709 or MetaCyc_GHSL_1385_MONOMER_2710 or MetaCyc_GHSL_1385_MONOMER_2711 or MetaCyc_GHSL_1385_MONOMER_2712 or MetaCyc_GHSL_1385_MONOMER_2713 or MetaCyc_GHSL_1385_MONOMER_2714 or MetaCyc_GHSL_1385_MONOMER_2715 or MetaCyc_GHSL_1385_MONOMER_2716 or MetaCyc_GHSL_1385_MONOMER_2717 or MetaCyc_GHSL_1385_MONOMER_2718 or MetaCyc_GHSL_1385_MONOMER_2719 or MetaCyc_GHSL_1385_MONOMER_2720 or MetaCyc_GHSL_1385_MONOMER_2721 or MetaCyc_GHSL_1385_MONOMER_2722 or MetaCyc_GHSL_1385_MONOMER_2723 or MetaCyc_GHSL_1385_MONOMER_2724 or MetaCyc_GHSL_1385_MONOMER_2725 or MetaCyc_GHSL_1385_MONOMER_2726 or MetaCyc_GHSL_1385_MONOMER_2727 or MetaCyc_GHSL_1385_MONOMER_2728 or MetaCyc_GHSL_1385_MONOMER_2729 or MetaCyc_GHSL_1385_MONOMER_2730 or MetaCyc_GHSL_1385_MONOMER_2731 or MetaCyc_GHSL_1385_MONOMER_2732 or MetaCyc_GHSL_1385_MONOMER_2733 or MetaCyc_GHSL_1385_MONOMER_2734 or MetaCyc_GHSL_1385_MONOMER_2735 or MetaCyc_GHSL_1385_MONOMER_2736 or MetaCyc_GHSL_1385_MONOMER_2737 or MetaCyc_GHSL_1385_MONOMER_2738 or MetaCyc_GHSL_1385_MONOMER_2739 or MetaCyc_GHSL_1385_MONOMER_2740 or MetaCyc_GHSL_1385_MONOMER_2741 or MetaCyc_GHSL_1385_MONOMER_2742 or MetaCyc_GHSL_1385_MONOMER_2743 or MetaCyc_GHSL_1385_MONOMER_2744 or MetaCyc_GHSL_1385_MONOMER_2745 or MetaCyc_GHSL_1385_MONOMER_2746 or MetaCyc_GHSL_1385_MONOMER_2747 or MetaCyc_GHSL_1385_MONOMER_2748 or MetaCyc_GHSL_1385_MONOMER_2749 or MetaCyc_GHSL_1385_MONOMER_2750 or MetaCyc_GHSL_1385_MONOMER_2751 or MetaCyc_GHSL_1385_MONOMER_2752 or MetaCyc_GHSL_1385_MONOMER_2753 or MetaCyc_GHSL_1385_MONOMER_2754 or MetaCyc_GHSL_1385_MONOMER_2755 or MetaCyc_GHSL_1385_MONOMER_2756 or MetaCyc_GHSL_1385_MONOMER_2757 or MetaCyc_GHSL_1385_MONOMER_2758 or MetaCyc_GHSL_1385_MONOMER_2759 or MetaCyc_GHSL_1385_MONOMER_2760 or MetaCyc_GHSL_1385_MONOMER_2761 or MetaCyc_GHSL_1385_MONOMER_2762 or MetaCyc_GHSL_1385_MONOMER_2763 or MetaCyc_GHSL_1385_MONOMER_2764 or MetaCyc_GHSL_1385_MONOMER_2765 or MetaCyc_GHSL_1385_MONOMER_2766 or MetaCyc_GHSL_1385_MONOMER_2767 or MetaCyc_GHSL_1385_MONOMER_2768 or MetaCyc_GHSL_1385_MONOMER_2769 or MetaCyc_GHSL_1385_MONOMER_2770 or MetaCyc_GHSL_1385_MONOMER_2771 or MetaCyc_GHSL_1385_MONOMER_2772 or MetaCyc_GHSL_1385_MONOMER_2773 or MetaCyc_GHSL_1385_MONOMER_2774 or MetaCyc_GHSL_1385_MONOMER_2775 or MetaCyc_GHSL_1385_MONOMER_2776 or MetaCyc_GHSL_1385_MONOMER_2777 or MetaCyc_GHSL_1385_MONOMER_2778 or MetaCyc_GHSL_1385_MONOMER_2779 or MetaCyc_GHSL_1385_MONOMER_2780 or MetaCyc_GHSL_1385_MONOMER_2781 or MetaCyc_GHSL_1385_MONOMER_2782 or MetaCyc_GHSL_1385_MONOMER_2783 or MetaCyc_GHSL_1385_MONOMER_2784 or MetaCyc_GHSL_1385_MONOMER_2785 or MetaCyc_GHSL_1385_MONOMER_2786 or MetaCyc_GHSL_1385_MONOMER_2787 or MetaCyc_GHSL_1385_MONOMER_2788 or MetaCyc_GHSL_1385_MONOMER_2789 or MetaCyc_GHSL_1385_MONOMER_2790 or MetaCyc_GHSL_1385_MONOMER_2791 or MetaCyc_GHSL_1385_MONOMER_2792 or MetaCyc_GHSL_1385_MONOMER_2793 or MetaCyc_GHSL_1385_MONOMER_2794 or MetaCyc_GHSL_1385_MONOMER_2795 or MetaCyc_GHSL_1385_MONOMER_2796 or MetaCyc_GHSL_1385_MONOMER_2797 or MetaCyc_GHSL_1385_MONOMER_2798 or MetaCyc_GHSL_1385_MONOMER_2799 or MetaCyc_GHSL_1385_MONOMER_2800 or MetaCyc_GHSL_1385_MONOMER_2801 or MetaCyc_GHSL_1385_MONOMER_2802 or MetaCyc_GHSL_1385_MONOMER_2803 or MetaCyc_GHSL_1385_MONOMER_2804 or MetaCyc_GHSL_1385_MONOMER_2805 or MetaCyc_GHSL_1385_MONOMER_2806 or MetaCyc_GHSL_1385_MONOMER_2807 or MetaCyc_GHSL_1385_MONOMER_2808 or MetaCyc_GHSL_1385_MONOMER_2809 or MetaCyc_GHSL_1385_MONOMER_2810 or MetaCyc_GHSL_1385_MONOMER_2811 or MetaCyc_GHSL_1385_MONOMER_2812 or MetaCyc_GHSL_1385_MONOMER_2813 or MetaCyc_GHSL_1385_MONOMER_2814 or MetaCyc_GHSL_1385_MONOMER_2815 or MetaCyc_GHSL_1385_MONOMER_2816 or MetaCyc_GHSL_1385_MONOMER_2817 or MetaCyc_GHSL_1385_MONOMER_2818 or MetaCyc_GHSL_1385_MONOMER_2819 or MetaCyc_GHSL_1385_MONOMER_2820 or MetaCyc_GHSL_1385_MONOMER_2821 or MetaCyc_GHSL_1385_MONOMER_2822 or MetaCyc_GHSL_1385_MONOMER_2823 or MetaCyc_GHSL_1385_MONOMER_2824 or MetaCyc_GHSL_1385_MONOMER_2825 or MetaCyc_GHSL_1385_MONOMER_2826 or MetaCyc_GHSL_1385_MONOMER_2827 or MetaCyc_GHSL_1385_MONOMER_2828 or MetaCyc_GHSL_1385_MONOMER_2829 or MetaCyc_GHSL_1385_MONOMER_2830 or MetaCyc_GHSL_1385_MONOMER_2831 or MetaCyc_GHSL_1385_MONOMER_2832 or MetaCyc_GHSL_1385_MONOMER_2833 or MetaCyc_GHSL_1385_MONOMER_2834 or MetaCyc_GHSL_1385_MONOMER_2835 or MetaCyc_GHSL_1385_MONOMER_2836 or MetaCyc_GHSL_1385_MONOMER_2837 or MetaCyc_GHSL_1385_MONOMER_2838 or MetaCyc_GHSL_1385_MONOMER_2839 or MetaCyc_GHSL_1385_MONOMER_2840 or MetaCyc_GHSL_1385_MONOMER_2841 or MetaCyc_GHSL_1385_MONOMER_2842 or MetaCyc_GHSL_1385_MONOMER_2843 or MetaCyc_GHSL_1385_MONOMER_2844 or MetaCyc_GHSL_1385_MONOMER_2845 or MetaCyc_GHSL_1385_MONOMER_2846 or MetaCyc_GHSL_1385_MONOMER_2847 or MetaCyc_GHSL_1385_MONOMER_2848 or MetaCyc_GHSL_1385_MONOMER_2849 or MetaCyc_GHSL_1385_MONOMER_2850 or MetaCyc_GHSL_1385_MONOMER_2851 or MetaCyc_GHSL_1385_MONOMER_2852 or MetaCyc_GHSL_1385_MONOMER_2853 or MetaCyc_GHSL_1385_MONOMER_2854 or MetaCyc_GHSL_1385_MONOMER_2855 or MetaCyc_GHSL_1385_MONOMER_2856 or MetaCyc_GHSL_1385_MONOMER_2857 or MetaCyc_GHSL_1385_MONOMER_2858 or MetaCyc_GHSL_1385_MONOMER_2859 or MetaCyc_GHSL_1385_MONOMER_2860 or MetaCyc_GHSL_1385_MONOMER_2861 or MetaCyc_GHSL_1385_MONOMER_2862 or MetaCyc_GHSL_1385_MONOMER_2863 or MetaCyc_GHSL_1385_MONOMER_2864 or MetaCyc_GHSL_1385_MONOMER_2865 or MetaCyc_GHSL_1385_MONOMER_2866 or MetaCyc_GHSL_1385_MONOMER_2867 or MetaCyc_GHSL_1385_MONOMER_2868 or MetaCyc_GHSL_1385_MONOMER_2869 or MetaCyc_GHSL_1385_MONOMER_2870 or MetaCyc_GHSL_1385_MONOMER_2871 or MetaCyc_GHSL_1385_MONOMER_2872 or MetaCyc_GHSL_1385_MONOMER_2873 or MetaCyc_GHSL_1385_MONOMER_2874 or MetaCyc_GHSL_1385_MONOMER_2875 or MetaCyc_GHSL_1385_MONOMER_2876 or MetaCyc_GHSL_1385_MONOMER_2877 or MetaCyc_GHSL_1385_MONOMER_2878 or MetaCyc_GHSL_1385_MONOMER_2879 or MetaCyc_GHSL_1385_MONOMER_2880 or MetaCyc_GHSL_1385_MONOMER_2881 or MetaCyc_GHSL_1385_MONOMER_2882 or MetaCyc_GHSL_1385_MONOMER_2883 or MetaCyc_GHSL_1385_MONOMER_2884 or MetaCyc_GHSL_1385_MONOMER_2885 or MetaCyc_GHSL_1385_MONOMER_2886 or MetaCyc_GHSL_1385_MONOMER_2887 or MetaCyc_GHSL_1385_MONOMER_2888 or MetaCyc_GHSL_1385_MONOMER_2889 or MetaCyc_GHSL_1385_MONOMER_2890 or MetaCyc_GHSL_1385_MONOMER_2891 or MetaCyc_GHSL_1385_MONOMER_2892 or MetaCyc_GHSL_1385_MONOMER_2893 or MetaCyc_GHSL_1385_MONOMER_2894 or MetaCyc_GHSL_1385_MONOMER_2895 or MetaCyc_GHSL_1385_MONOMER_2896 or MetaCyc_GHSL_1385_MONOMER_2897 or MetaCyc_GHSL_1385_MONOMER_2898 or MetaCyc_GHSL_1385_MONOMER_2899 or MetaCyc_GHSL_1385_MONOMER_2900 or MetaCyc_GHSL_1385_MONOMER_2901 or MetaCyc_GHSL_1385_MONOMER_2902 or MetaCyc_GHSL_1385_MONOMER_2903 or MetaCyc_GHSL_1385_MONOMER_2904 or MetaCyc_GHSL_1385_MONOMER_2905 or MetaCyc_GHSL_1385_MONOMER_2906 or MetaCyc_GHSL_1385_MONOMER_2907 or MetaCyc_GHSL_1385_MONOMER_2908 or MetaCyc_GHSL_1385_MONOMER_2909 or MetaCyc_GHSL_1385_MONOMER_2910 or MetaCyc_GHSL_1385_MONOMER_2911 or MetaCyc_GHSL_1385_MONOMER_2912 or MetaCyc_GHSL_1385_MONOMER_2913 or MetaCyc_GHSL_1385_MONOMER_2914 or MetaCyc_GHSL_1385_MONOMER_2915 or MetaCyc_GHSL_1385_MONOMER_2916 or MetaCyc_GHSL_1385_MONOMER_2917 or MetaCyc_GHSL_1385_MONOMER_2918 or MetaCyc_GHSL_1385_MONOMER_2919 or MetaCyc_GHSL_1385_MONOMER_2920 or MetaCyc_GHSL_1385_MONOMER_2921 or MetaCyc_GHSL_1385_MONOMER_2922 or MetaCyc_GHSL_1385_MONOMER_2923 or MetaCyc_GHSL_1385_MONOMER_2924 or MetaCyc_GHSL_1385_MONOMER_2925 or MetaCyc_GHSL_1385_MONOMER_2926 or MetaCyc_GHSL_1385_MONOMER_2927 or MetaCyc_GHSL_1385_MONOMER_2928 or MetaCyc_GHSL_1385_MONOMER_2929 or MetaCyc_GHSL_1385_MONOMER_2930 or MetaCyc_GHSL_1385_MONOMER_2931 or MetaCyc_GHSL_1385_MONOMER_2932 or MetaCyc_GHSL_1385_MONOMER_2933 or MetaCyc_GHSL_1385_MONOMER_2934 or MetaCyc_GHSL_1385_MONOMER_2935 or MetaCyc_GHSL_1385_MONOMER_2936 or MetaCyc_GHSL_1385_MONOMER_2937 or MetaCyc_GHSL_1385_MONOMER_2938 or MetaCyc_GHSL_1385_MONOMER_2939 or MetaCyc_GHSL_1385_MONOMER_2940 or MetaCyc_GHSL_1385_MONOMER_2941 or MetaCyc_GHSL_1385_MONOMER_2942 or MetaCyc_GHSL_1385_MONOMER_2943 or MetaCyc_GHSL_1385_MONOMER_2944 or MetaCyc_GHSL_1385_MONOMER_2945 or MetaCyc_GHSL_1385_MONOMER_2946 or MetaCyc_GHSL_1385_MONOMER_2947 or MetaCyc_GHSL_1385_MONOMER_2948 or MetaCyc_GHSL_1385_MONOMER_2949 or MetaCyc_GHSL_1385_MONOMER_2950 or MetaCyc_GHSL_1385_MONOMER_2951 or MetaCyc_GHSL_1385_MONOMER_2952 or MetaCyc_GHSL_1385_MONOMER_2953 or MetaCyc_GHSL_1385_MONOMER_2954 or MetaCyc_GHSL_1385_MONOMER_2955 or MetaCyc_GHSL_1385_MONOMER_2956 or MetaCyc_GHSL_1385_MONOMER_2957 or MetaCyc_GHSL_1385_MONOMER_2958 or MetaCyc_GHSL_1385_MONOMER_2959 or MetaCyc_GHSL_1385_MONOMER_2960 or MetaCyc_GHSL_1385_MONOMER_2961 or MetaCyc_GHSL_1385_MONOMER_2962 or MetaCyc_GHSL_1385_MONOMER_2963 or MetaCyc_GHSL_1385_MONOMER_2964 or MetaCyc_GHSL_1385_MONOMER_2965 or MetaCyc_GHSL_1385_MONOMER_2966 or MetaCyc_GHSL_1385_MONOMER_2967 or MetaCyc_GHSL_1385_MONOMER_2968 or MetaCyc_GHSL_1385_MONOMER_2969 or MetaCyc_GHSL_1385_MONOMER_2970 or MetaCyc_GHSL_1385_MONOMER_2971 or MetaCyc_GHSL_1385_MONOMER_2972 or MetaCyc_GHSL_1385_MONOMER_2973 or MetaCyc_GHSL_1385_MONOMER_2974 or MetaCyc_GHSL_1385_MONOMER_2975 or MetaCyc_GHSL_1385_MONOMER_2976 or MetaCyc_GHSL_1385_MONOMER_2977 or MetaCyc_GHSL_1385_MONOMER_2978 or MetaCyc_GHSL_1385_MONOMER_2979 or MetaCyc_GHSL_1385_MONOMER_2980 or MetaCyc_GHSL_1385_MONOMER_2981 or MetaCyc_GHSL_1385_MONOMER_2982 or MetaCyc_GHSL_1385_MONOMER_2983 or MetaCyc_GHSL_1385_MONOMER_2984 or MetaCyc_GHSL_1385_MONOMER_2985 or MetaCyc_GHSL_1385_MONOMER_2986 or MetaCyc_GHSL_1385_MONOMER_2987 or MetaCyc_GHSL_1385_MONOMER_2988 or MetaCyc_GHSL_1385_MONOMER_2989 or MetaCyc_GHSL_1385_MONOMER_2990 or MetaCyc_GHSL_1385_MONOMER_2991 or MetaCyc_GHSL_1385_MONOMER_2992 or MetaCyc_GHSL_1385_MONOMER_2993 or MetaCyc_GHSL_1385_MONOMER_2994 or MetaCyc_GHSL_1385_MONOMER_2995 or MetaCyc_GHSL_1385_MONOMER_2996 or MetaCyc_GHSL_1385_MONOMER_2997 or MetaCyc_GHSL_1385_MONOMER_2998 or MetaCyc_GHSL_1385_MONOMER_2999 or MetaCyc_GHSL_1385_MONOMER_3000 or MetaCyc_GHSL_1385_MONOMER_3001 or MetaCyc_GHSL_1385_MONOMER_3002 or MetaCyc_GHSL_1385_MONOMER_3003 or MetaCyc_GHSL_1385_MONOMER_3004 or MetaCyc_GHSL_1385_MONOMER_3005 or MetaCyc_GHSL_1385_MONOMER_3006 or MetaCyc_GHSL_1385_MONOMER_3007 or MetaCyc_GHSL_1385_MONOMER_3008 or MetaCyc_GHSL_1385_MONOMER_3009 or MetaCyc_GHSL_1385_MONOMER_3010 or MetaCyc_GHSL_1385_MONOMER_3011 or MetaCyc_GHSL_1385_MONOMER_3012 or MetaCyc_GHSL_1385_MONOMER_3013 or MetaCyc_GHSL_1385_MONOMER_3014 or MetaCyc_GHSL_1385_MONOMER_3015 or MetaCyc_GHSL_1385_MONOMER_3016 or MetaCyc_GHSL_1385_MONOMER_3017 or MetaCyc_GHSL_1385_MONOMER_3018 or MetaCyc_GHSL_1385_MONOMER_3019 or MetaCyc_GHSL_1385_MONOMER_3020 or MetaCyc_GHSL_1385_MONOMER_3021 or MetaCyc_GHSL_1385_MONOMER_3022 or MetaCyc_GHSL_1385_MONOMER_3023 or MetaCyc_GHSL_1385_MONOMER_3024 or MetaCyc_GHSL_1385_MONOMER_3025 or MetaCyc_GHSL_1385_MONOMER_3026 or MetaCyc_GHSL_1385_MONOMER_3027 or MetaCyc_GHSL_1385_MONOMER_3028 or MetaCyc_GHSL_1385_MONOMER_3029 or MetaCyc_GHSL_1385_MONOMER_3030 or MetaCyc_GHSL_1385_MONOMER_3031 or MetaCyc_GHSL_1385_MONOMER_3032 or MetaCyc_GHSL_1385_MONOMER_3033 or MetaCyc_GHSL_1385_MONOMER_3034 or MetaCyc_GHSL_1385_MONOMER_3035 or MetaCyc_GHSL_1385_MONOMER_3036 or MetaCyc_GHSL_1385_MONOMER_3037 or MetaCyc_GHSL_1385_MONOMER_3038 or MetaCyc_GHSL_1385_MONOMER_3039 or MetaCyc_GHSL_1385_MONOMER_3040 or MetaCyc_GHSL_1385_MONOMER_3041 or MetaCyc_GHSL_1385_MONOMER_3042 or MetaCyc_GHSL_1385_MONOMER_3043 or MetaCyc_GHSL_1385_MONOMER_3044 or MetaCyc_GHSL_1385_MONOMER_3045 or MetaCyc_GHSL_1385_MONOMER_3046 or MetaCyc_GHSL_1385_MONOMER_3047 or MetaCyc_GHSL_1385_MONOMER_3048 or MetaCyc_GHSL_1385_MONOMER_3049 or MetaCyc_GHSL_1385_MONOMER_3050 or MetaCyc_GHSL_1385_MONOMER_3051 or MetaCyc_GHSL_1385_MONOMER_3052 or MetaCyc_GHSL_1385_MONOMER_3053 or MetaCyc_GHSL_1385_MONOMER_3054 or MetaCyc_GHSL_1385_MONOMER_3055 or MetaCyc_GHSL_1385_MONOMER_3056 or MetaCyc_GHSL_1385_MONOMER_3057